One subsystem of SRR9205684.asm1 (Gibbons-Lab/2021_microbiome_course_data), a genome-scale metabolic model of an organism or community that the file does not name: 6 reactions and 1 gene.
The model file names no subsystems; reactions are grouped by the subsystem or pathway that their identifiers have in BiGG, VMH, KEGG or MetaCyc, so a group may be only a fragment of its pathway.

- Betaine aldehyde + H2O + Nicotinamide adenine dinucleotide phosphate → Glycine betaine + 2 H+ + Nicotinamide adenine dinucleotide phosphate - reduced in the cytosol. Betaine-aldehyde dehydrogenase (EC 1.2.1.8), no gene assigned.
- Choline sulfate + H2O → Choline + H+ + Sulfate in the cytosol. CHOLINE-SULFATASE-RXN (EC 3.1.6.6), encoded by k141_44_28.
- L-Carnitine + Nicotinamide adenine dinucleotide → 3 dehydrocarnitine + H+ + Nicotinamide adenine dinucleotide - reduced in the cytosol. Carnitine 3 dehydrogenase, no gene assigned.
- 3 dehydrocarnitine + Succinyl-CoA → 3 dehydrocarnitine coenzyme A + Succinate in the cytosol. 3 oxoacid CoA transferase  Succinyl CoA dehydrocarnitine, no gene assigned.
- Coenzyme A + 3 dehydrocarnitine coenzyme A ⇌ Acetyl-CoA + Glycine betaine coenzyme A in the cytosol. Glycine betaine CoA C acetyltransferase, no gene assigned.
- Glycine betaine coenzyme A + H2O → Coenzyme A + Glycine betaine + H+ in the cytosol. Glycine betaine CoA thioesterase, no gene assigned.

Subsystem: Alternate Carbon and Nitrogen source, Amines and Polyamines Metabolism